AGORA 1.03 Clostridium methylpentosum R2, DSM 5476: Methionine and cysteine metabolism
Organism: Clostridium methylpentosum R2, DSM 5476
11 reactions and 12 genes.

1. S-adenosylhomocysteine nucleosidase reversible, EC 3.2.2.9
   S-Adenosyl-L-homocysteine + H2O <-> Adenine + S-Ribosyl-L-homocysteine  (cytosol)
   Genes: 537013.3.peg.975

2. S-ribosylhomocysteine cleavage enzyme, EC 4.4.1.21
   S-Ribosyl-L-homocysteine -> 4,5-dihydroxy-2,3-pentanedione + L-homocysteine  (cytosol)
   Genes: 537013.3.peg.93

3. O-Acetyl-L-homoserine acetate-lyase
   O-Acetyl-L-homoserine + Reduced thioredoxin + thiosulfate(2-) <-> acetate + H+ + L-homocysteine + Sulfite + Oxidized thioredoxin  (cytosol)
   Genes: 537013.3.peg.74 or 537013.3.peg.936

4. cysteine synthase (Thiosulfate)
   O-Acetyl-L-serine + Reduced thioredoxin + thiosulfate(2-) <-> acetate + L-cysteine + H+ + Sulfite + Oxidized thioredoxin  (cytosol)
   Genes: 537013.3.peg.1801 or 537013.3.peg.512

5. Methionine Synthase, EC 2.1.1.13
   5-Methyltetrahydrofolate + L-homocysteine -> H+ + L-methionine + 5,6,7,8-Tetrahydrofolate  (cytosol)
   Genes: 537013.3.peg.853

6. Methionine Adenosyltransferase, EC 2.5.1.6
   ATP + H2O + L-methionine -> S-Adenosyl-L-methionine + phosphate + Diphosphate  (cytosol)
   Genes: 537013.3.peg.2035

7. O-acetylhomoserine (thiol)-lyase, EC 2.5.1.49
   O-Acetyl-L-homoserine + Hydrogen sulfide -> acetate + H+ + L-homocysteine  (cytosol)
   Genes: 537013.3.peg.74 or 537013.3.peg.936

8. homoserine O-succinyltransferase, EC 2.3.1.46
   L-homoserine + Succinyl-CoA -> CoA + O-Succinyl-L-homoserine  (cytosol)
   Genes: 537013.3.peg.650

9. O-succinylhomoserine lyase (H2S), irreversible, EC 2.5.1.-, 2.5.1.48
   Hydrogen sulfide + O-Succinyl-L-homoserine -> H+ + L-homocysteine + Succinate  (cytosol)
   Genes: 537013.3.peg.74 or 537013.3.peg.936

10. Serine acetyltransferase (EC 2.3.1.30)
   Acetyl-CoA + L-serine -> O-Acetyl-L-serine + CoA  (cytosol)
   Genes: 537013.3.peg.1234 or 537013.3.peg.797 or 537013.3.peg.859

11. cysteine synthase, EC 2.5.1.47, 2.5.1.65
   O-Acetyl-L-serine + Hydrogen sulfide -> acetate + L-cysteine + H+  (cytosol)
   Genes: 537013.3.peg.1801 or 537013.3.peg.512

Genes: 537013.3.peg.975, 537013.3.peg.74, 537013.3.peg.936, 537013.3.peg.1801, 537013.3.peg.512, 537013.3.peg.650, 537013.3.peg.2035, 537013.3.peg.853, 537013.3.peg.93, 537013.3.peg.1234, 537013.3.peg.797, 537013.3.peg.859